Microbial metabolism in diverse environments - Microcoleus vaginatus
KEGG pathway mvag01120
Organism: Microcoleus vaginatus (Prokaryotes > Bacteria > Cyanobacteriota > Microcoleus)
Genes are placed on KEGG's reference pathway by orthology. The organism may not use every step.
Class: Pathway map

## Reductive pentose phosphate cycle (Calvin cycle) (module M00165, complete in this genome)
(1) CO2 + D-Ribulose 1,5-bisphosphate <=> 3-Phospho-D-glycerate. D-Ribulose 1,5-bisphosphate + CO2 + H2O <=> 2 3-Phospho-D-glycerate (R00024, EC 4.1.1.39). Catalysed by ribulose-bisphosphate carboxylase large chain: D0A34_25535; ribulose-bisphosphate carboxylase small chain: D0A34_25545.
(2) 3-Phospho-D-glycerate <=> 3-Phospho-D-glyceroyl phosphate. ATP + 3-Phospho-D-glycerate <=> ADP + 3-Phospho-D-glyceroyl phosphate (R01512, EC 2.7.2.3). Catalysed by phosphoglycerate kinase: pgk (D0A34_03455).
(3) 3-Phospho-D-glyceroyl phosphate <=> D-Glyceraldehyde 3-phosphate. D-Glyceraldehyde 3-phosphate + Orthophosphate + NAD+ <=> 3-Phospho-D-glyceroyl phosphate + NADH + H+ (R01061, EC 1.2.1.12, 1.2.1.59). Catalysed by glyceraldehyde 3-phosphate dehydrogenase (phosphorylating): gap (D0A34_22600); glyceraldehyde-3-phosphate dehydrogenase (NAD(P)+) (phosphorylating): D0A34_01280. Alternatively: D-Glyceraldehyde 3-phosphate + Orthophosphate + NADP+ <=> 3-Phospho-D-glyceroyl phosphate + NADPH + H+ (R01063, EC 1.2.1.59). Catalysed by glyceraldehyde-3-phosphate dehydrogenase (NAD(P)+) (phosphorylating): D0A34_01280.
(4) D-Glyceraldehyde 3-phosphate <=> Glycerone phosphate (R01015, EC 5.3.1.1). Catalysed by triosephosphate isomerase (TIM): D0A34_09115.
(5) D-Glyceraldehyde 3-phosphate + Glycerone phosphate <=> D-Fructose 1,6-bisphosphate. D-Fructose 1,6-bisphosphate <=> Glycerone phosphate + D-Glyceraldehyde 3-phosphate (R01068, EC 4.1.2.13). Catalysed by fructose-bisphosphate aldolase, class II: fba (D0A34_03695); fructose-bisphosphate aldolase, class I: D0A34_14300.
(6) D-Fructose 1,6-bisphosphate <=> D-Fructose 6-phosphate. D-Fructose 1,6-bisphosphate + H2O <=> D-Fructose 6-phosphate + Orthophosphate (R00762, EC 3.1.3.11). Catalysed by fructose-1,6-bisphosphatase I: D0A34_17530; fructose-1,6-bisphosphatase II / sedoheptulose-1,7-bisphosphatase: glpX (D0A34_13185).
(7) D-Fructose 6-phosphate + D-Glyceraldehyde 3-phosphate <=> D-Erythrose 4-phosphate + D-Xylulose 5-phosphate (R01067, EC 2.2.1.1). Catalysed by transketolase: tkt (D0A34_22740).
(8) D-Erythrose 4-phosphate + Glycerone phosphate <=> Sedoheptulose 1,7-bisphosphate. Sedoheptulose 1,7-bisphosphate <=> Glycerone phosphate + D-Erythrose 4-phosphate (R01829, EC 4.1.2.13). Catalysed by fructose-bisphosphate aldolase, class II: fba; fructose-bisphosphate aldolase, class I: D0A34_14300.
(9) From the product of step 7: D-Erythrose 4-phosphate + D-Fructose 6-phosphate <=> Sedoheptulose 7-phosphate + D-Glyceraldehyde 3-phosphate. Sedoheptulose 7-phosphate + D-Glyceraldehyde 3-phosphate <=> D-Erythrose 4-phosphate + D-Fructose 6-phosphate (R08575, EC 2.2.1.2). Catalysed by transaldolase: tal (D0A34_17535), D0A34_24340.
(10) From the product of step 8: Sedoheptulose 1,7-bisphosphate <=> Sedoheptulose 7-phosphate. Sedoheptulose 1,7-bisphosphate + H2O <=> Sedoheptulose 7-phosphate + Orthophosphate (R01845, EC 3.1.3.11, 3.1.3.37). Catalysed by fructose-1,6-bisphosphatase II / sedoheptulose-1,7-bisphosphatase: glpX.
(11) Sedoheptulose 7-phosphate + D-Glyceraldehyde 3-phosphate <=> D-Ribose 5-phosphate + D-Xylulose 5-phosphate (R01641, EC 2.2.1.1). Catalysed by transketolase: tkt.
(12) D-Ribose 5-phosphate <=> D-Ribulose 5-phosphate (R01056, EC 5.3.1.6). Catalysed by ribose 5-phosphate isomerase A: rpiA (D0A34_06210).
(13) From the product of step 11: D-Xylulose 5-phosphate <=> D-Ribulose 5-phosphate. D-Ribulose 5-phosphate <=> D-Xylulose 5-phosphate (R01529, EC 5.1.3.1). Catalysed by ribulose-phosphate 3-epimerase: D0A34_23035.
(14) D-Ribulose 5-phosphate <=> D-Ribulose 1,5-bisphosphate. ATP + D-Ribulose 5-phosphate <=> ADP + D-Ribulose 1,5-bisphosphate (R01523, EC 2.7.1.19). Catalysed by phosphoribulokinase: D0A34_24490, D0A34_24705.

## Pentose phosphate pathway (Pentose phosphate cycle) (module M00004, complete in this genome)
(1) beta-D-Glucose 6-phosphate <=> D-Glucono-1,5-lactone 6-phosphate. beta-D-Glucose 6-phosphate + NADP+ <=> D-Glucono-1,5-lactone 6-phosphate + NADPH + H+ (R02736, EC 1.1.1.363, 1.1.1.49). Catalysed by glucose-6-phosphate 1-dehydrogenase: D0A34_17540. Alternatively: beta-D-Glucose 6-phosphate + NAD+ <=> D-Glucono-1,5-lactone 6-phosphate + NADH + H+ (R10907, EC 1.1.1.363). Catalysed by glucose-6-phosphate 1-dehydrogenase: D0A34_17540.
(2) D-Glucono-1,5-lactone 6-phosphate <=> 6-Phospho-D-gluconate. D-Glucono-1,5-lactone 6-phosphate + H2O <=> 6-Phospho-D-gluconate (R02035, EC 3.1.1.31). Catalysed by 6-phosphogluconolactonase: pgl (D0A34_22465).
(3) 6-Phospho-D-gluconate <=> D-Ribulose 5-phosphate. 6-Phospho-D-gluconate + NADP+ <=> D-Ribulose 5-phosphate + CO2 + NADPH + H+ (R01528, EC 1.1.1.44). Catalysed by 6-phosphogluconate dehydrogenase: gnd (D0A34_16620). Alternatively: 6-Phospho-D-gluconate + NAD+ <=> D-Ribulose 5-phosphate + CO2 + NADH + H+ (R10221, EC 1.1.1.343). Catalysed by 6-phosphogluconate dehydrogenase: gnd.
(4) D-Ribulose 5-phosphate <=> D-Xylulose 5-phosphate. Reaction R01529 (D0A34_23035), as in step 13 of module M00165.
(5) From the product of step 3: D-Ribulose 5-phosphate <=> D-Ribose 5-phosphate. Reaction R01056 (rpiA), as in step 12 of module M00165.
(6) D-Ribose 5-phosphate + D-Xylulose 5-phosphate <=> Sedoheptulose 7-phosphate + D-Glyceraldehyde 3-phosphate. Reaction R01641 (tkt), as in step 11 of module M00165.
(7) Sedoheptulose 7-phosphate + D-Glyceraldehyde 3-phosphate <=> D-Erythrose 4-phosphate + D-Fructose 6-phosphate. Reaction R08575 (tal, D0A34_24340), as in step 9 of module M00165.
(8) D-Erythrose 4-phosphate + D-Xylulose 5-phosphate <=> D-Fructose 6-phosphate + D-Glyceraldehyde 3-phosphate. Reaction R01067 (tkt), as in step 7 of module M00165.
(9) D-Fructose 6-phosphate <=> alpha-D-Glucose 6-phosphate. alpha-D-Glucose 6-phosphate <=> D-Fructose 6-phosphate (R13199, EC 5.3.1.9). Catalysed by glucose-6-phosphate isomerase: D0A34_01325.
(10) alpha-D-Glucose 6-phosphate <=> beta-D-Glucose 6-phosphate (R02739, EC 5.1.3.15, 5.3.1.9). Catalysed by glucose-6-phosphate 1-epimerase: D0A34_13535; glucose-6-phosphate isomerase: D0A34_01325.

## Assimilatory sulfate reduction, sulfate => H2S (module M00176, complete in this genome)
(1) Sulfate <=> Adenylyl sulfate. ATP + Sulfate <=> Diphosphate + Adenylyl sulfate (R00529, EC 2.7.7.4). Catalysed by sulfate adenylyltransferase: sat (D0A34_01875).
(2) Adenylyl sulfate <=> 3'-Phosphoadenylyl sulfate. ATP + Adenylyl sulfate <=> ADP + 3'-Phosphoadenylyl sulfate (R00509, EC 2.7.1.25). Catalysed by adenylylsulfate kinase: cysC (D0A34_22100).
(3) 3'-Phosphoadenylyl sulfate <=> Sulfite. Thioredoxin + 3'-Phosphoadenylyl sulfate <=> Thioredoxin disulfide + Sulfite + Adenosine 3',5'-bisphosphate (R02021, EC 1.8.4.8). Catalysed by phosphoadenosine phosphosulfate reductase: D0A34_08740.
(4) Sulfite <=> Hydrogen sulfide. Hydrogen sulfide + 6 Oxidized ferredoxin + 3 H2O <=> Sulfite + 6 Reduced ferredoxin + 6 H+ (R00859, EC 1.8.7.1). Catalysed by sulfite reductase (ferredoxin): sir (D0A34_22020).

## Assimilatory nitrate reduction, nitrate => ammonia (module M00531, complete in this genome)
(1) Nitrate <=> Nitrite. Nitrite + H2O + 2 Oxidized ferredoxin <=> Nitrate + 2 Reduced ferredoxin (R00791, EC 1.7.7.2). Catalysed by ferredoxin-nitrate reductase: D0A34_24970.
(2) Nitrite <=> Ammonia. Ammonia + 2 H2O + 6 Oxidized ferredoxin <=> Nitrite + 6 Reduced ferredoxin + 6 H+ (R00790, EC 1.7.7.1). Catalysed by ferredoxin-nitrite reductase: cobG (D0A34_04185), D0A34_25000. Alternatively: Ammonia + 3 NAD+ + 2 H2O <=> Nitrite + 3 NADH + 3 H+ (R00787, EC 1.7.1.15). Catalysed by nitrite reductase (NADH) large subunit: D0A34_05280; nitrite reductase (NADH) small subunit: nirD (D0A34_05275).

## CAM (Crassulacean acid metabolism), dark (module M00168, complete in this genome)
(1) Phosphoenolpyruvate + CO2 <=> Oxaloacetate. Orthophosphate + Oxaloacetate <=> H2O + Phosphoenolpyruvate + CO2 (R00345, EC 4.1.1.31). Catalysed by phosphoenolpyruvate carboxylase: D0A34_21300.
(2) Oxaloacetate <=> (S)-Malate. (S)-Malate + NAD+ <=> Oxaloacetate + NADH + H+ (R00342, EC 1.1.1.37). Catalysed by malate dehydrogenase: mdh (D0A34_11550).

## Reductive citrate cycle (Arnon-Buchanan cycle) (module M00173, partly present)
(1) Acetyl-CoA <=> Pyruvate. Reaction R01196 or R10866. No gene is listed for this step.
(2) Pyruvate <=> Phosphoenolpyruvate. ATP + Pyruvate + H2O <=> AMP + Phosphoenolpyruvate + Orthophosphate (R00199, EC 2.7.9.2). Catalysed by pyruvate, water dikinase: D0A34_04740, D0A34_11000, D0A34_25780.
(3) Phosphoenolpyruvate <=> Oxaloacetate. Reaction R00345 (D0A34_21300), as in step 1 of module M00168.
(4) Oxaloacetate <=> (S)-Malate. Reaction R00342 (mdh), as in step 2 of module M00168.
(5) (S)-Malate <=> Fumarate. (S)-Malate <=> Fumarate + H2O (R01082, EC 4.2.1.2). Catalysed by fumarate hydratase, class II: D0A34_13415.
(6) Fumarate <=> Succinate. Quinone + Succinate <=> Hydroquinone + Fumarate (R02164, EC 1.3.5.1). Catalysed by succinate dehydrogenase flavoprotein subunit: D0A34_06735; succinate dehydrogenase iron-sulfur subunit: D0A34_18860; succinate dehydrogenase cytochrome b subunit: D0A34_09285.
(7) Succinate <=> Succinyl-CoA. ATP + Succinate + CoA <=> ADP + Orthophosphate + Succinyl-CoA (R00405, EC 6.2.1.5). Catalysed by succinyl-CoA synthetase alpha subunit: D0A34_02585; succinyl-CoA synthetase beta subunit: D0A34_02580.
(8) Succinyl-CoA <=> 2-Oxoglutarate. Reaction R01197. No gene is listed for this step.
(9) 2-Oxoglutarate <=> Isocitrate. Isocitrate + NADP+ <=> 2-Oxoglutarate + CO2 + NADPH + H+ (R00267, EC 1.1.1.42). Catalysed by isocitrate dehydrogenase: D0A34_10615.
(10) Isocitrate <=> cis-Aconitate. Isocitrate <=> cis-Aconitate + H2O (R01900, EC 4.2.1.3). Catalysed by aconitate hydratase 2 / 2-methylisocitrate dehydratase: acnB (D0A34_11580).
(11) cis-Aconitate <=> Citrate. Citrate <=> cis-Aconitate + H2O (R01325, EC 4.2.1.3). Catalysed by aconitate hydratase 2 / 2-methylisocitrate dehydratase: acnB.
(12) Citrate <=> (3S)-Citryl-CoA. Reaction R01322. No gene is listed for this step.
(13) (3S)-Citryl-CoA <=> Oxaloacetate + Acetyl-CoA. Reaction R00354. No gene is listed for this step.

## Further reactions
  Acetyl-CoA <=> Malonyl-CoA. ATP + Acetyl-CoA + HCO3- <=> ADP + Orthophosphate + Malonyl-CoA (R00742, EC 6.4.1.2). Catalysed by acetyl-CoA carboxylase, biotin carboxylase subunit: accC (D0A34_18900); acetyl-CoA carboxylase carboxyl transferase subunit alpha: accA (D0A34_07465); acetyl-CoA carboxylase carboxyl transferase subunit beta: accD (D0A34_03860); acetyl-CoA carboxylase biotin carboxyl carrier protein: accB (D0A34_12130).
  Acetoacetyl-CoA <=> Acetyl-CoA. 2 Acetyl-CoA <=> CoA + Acetoacetyl-CoA (R00238, EC 2.3.1.9). Catalysed by acetyl-CoA C-acetyltransferase: D0A34_26815.
  Acetoacetyl-CoA <=> (R)-3-Hydroxybutanoyl-CoA. (R)-3-Hydroxybutanoyl-CoA + NADP+ <=> Acetoacetyl-CoA + NADPH + H+ (R01977, EC 1.1.1.36). Catalysed by acetoacetyl-CoA reductase: D0A34_26810.
  Oxaloacetate + Acetyl-CoA <=> Citrate. Citrate + CoA <=> Acetyl-CoA + H2O + Oxaloacetate (R00351, EC 2.3.3.1). Catalysed by citrate synthase: D0A34_09470.
  Isocitrate <=> Oxalosuccinate. Isocitrate + NADP+ <=> Oxalosuccinate + NADPH + H+ (R01899, EC 1.1.1.42). Catalysed by isocitrate dehydrogenase: D0A34_10615.
  Oxalosuccinate <=> 2-Oxoglutarate. Oxalosuccinate <=> 2-Oxoglutarate + CO2 (R00268, EC 1.1.1.42). Catalysed by isocitrate dehydrogenase: D0A34_10615.
  2-Oxoglutarate <=> L-Glutamate. L-Glutamate + NADP+ + H2O <=> 2-Oxoglutarate + Ammonia + NADPH + H+ (R00248, EC 1.4.1.13, 1.4.1.4). Catalysed by glutamate dehydrogenase (NADP+): D0A34_15770; glutamate synthase (NADPH) small chain: gltD (D0A34_11900).
  5-Oxopentanoate <=> Glutarate. 5-Oxopentanoate + NAD+ + H2O <=> Glutarate + NADH + H+ (R02401, EC 1.2.1.20). Catalysed by succinate-semialdehyde dehydrogenase / glutarate-semialdehyde dehydrogenase: D0A34_22115.
  Glycine <=> L-Serine. 5,10-Methylenetetrahydrofolate + Glycine + H2O <=> Tetrahydrofolate + L-Serine (R00945, EC 2.1.2.1). Catalysed by glycine hydroxymethyltransferase: D0A34_09910.
  2-Phospho-D-glycerate <=> Phosphoenolpyruvate. 2-Phospho-D-glycerate <=> Phosphoenolpyruvate + H2O (R00658, EC 4.2.1.11). Catalysed by enolase 1/2/3: D0A34_04300.
  Acetate <=> Acetyl phosphate. ATP + Acetate <=> ADP + Acetyl phosphate (R00315, EC 2.7.2.1). Catalysed by acetate kinase: D0A34_02280.
  Acetate <=> Acetyl-CoA. ATP + Acetate + CoA <=> AMP + Diphosphate + Acetyl-CoA (R00235, EC 6.2.1.1). Catalysed by acetyl-CoA synthetase: acs (D0A34_15895).
  10-Formyltetrahydrofolate <=> 5,10-Methenyltetrahydrofolate. 5,10-Methenyltetrahydrofolate + H2O <=> 10-Formyltetrahydrofolate + H+ (R01655, EC 3.5.4.9). Catalysed by methylenetetrahydrofolate dehydrogenase (NADP+) / methenyltetrahydrofolate cyclohydrolase: folD (D0A34_27195).
  5,10-Methenyltetrahydrofolate <=> 5,10-Methylenetetrahydrofolate. 5,10-Methylenetetrahydrofolate + NADP+ <=> 5,10-Methenyltetrahydrofolate + NADPH (R01220, EC 1.5.1.5). Catalysed by methylenetetrahydrofolate dehydrogenase (NADP+) / methenyltetrahydrofolate cyclohydrolase: folD.
  5,10-Methylenetetrahydrofolate <=> 5-Methyltetrahydrofolate. 5-Methyltetrahydrofolate + NAD+ <=> 5,10-Methylenetetrahydrofolate + NADH + H+ (R07168, EC 1.5.1.54). Catalysed by methylenetetrahydrofolate reductase (NADH): D0A34_02535.
  5-Amino-6-(1-D-ribitylamino)uracil <=> 5-Amino-5-(4-hydroxybenzyl)-6-(D-ribitylimino)-5,6-dihydrouracil. 5-Amino-6-(1-D-ribitylamino)uracil + L-Tyrosine + S-Adenosyl-L-methionine <=> 5-Amino-5-(4-hydroxybenzyl)-6-(D-ribitylimino)-5,6-dihydrouracil + Iminoglycine + L-Methionine + 5'-Deoxyadenosine (R12161, EC 2.5.1.147). Catalysed by 5-amino-6-(D-ribitylamino)uracil---L-tyrosine 4-hydroxyphenyl transferase: cofH (D0A34_20040).
  5-Amino-5-(4-hydroxybenzyl)-6-(D-ribitylimino)-5,6-dihydrouracil <=> 7,8-Didemethyl-8-hydroxy-5-deazariboflavin. 5-Amino-5-(4-hydroxybenzyl)-6-(D-ribitylimino)-5,6-dihydrouracil + S-Adenosyl-L-methionine <=> 7,8-Didemethyl-8-hydroxy-5-deazariboflavin + Ammonia + L-Methionine + 5'-Deoxyadenosine (R12162, EC 4.3.1.32). Catalysed by 7,8-didemethyl-8-hydroxy-5-deazariboflavin synthase: cofG (D0A34_12110).
  (2R)-O-Phospho-3-sulfolactate <=> (2R)-3-Sulfolactate. (2R)-O-Phospho-3-sulfolactate + H2O <=> (2R)-3-Sulfolactate + Orthophosphate (R05789, EC 3.1.3.71). Catalysed by 2-phosphosulfolactate phosphatase: D0A34_17770.
  (2R)-3-Sulfolactate <=> 3-Sulfopyruvate. (2R)-3-Sulfolactate + NAD+ <=> 3-Sulfopyruvate + NADH + H+ (R07136, EC 1.1.1.37). Catalysed by malate dehydrogenase: mdh.
  L-Aspartate <=> 4-Phospho-L-aspartate. ATP + L-Aspartate <=> ADP + 4-Phospho-L-aspartate (R00480, EC 2.7.2.4). Catalysed by aspartate kinase: D0A34_19825.
  4-Phospho-L-aspartate <=> L-Aspartate 4-semialdehyde. L-Aspartate 4-semialdehyde + Orthophosphate + NADP+ <=> 4-Phospho-L-aspartate + NADPH + H+ (R02291, EC 1.2.1.11). Catalysed by aspartate-semialdehyde dehydrogenase: D0A34_25455.
  2-Dehydro-3-deoxy-6-phospho-D-gluconate <=> Pyruvate + D-Glyceraldehyde 3-phosphate. 2-Dehydro-3-deoxy-6-phospho-D-gluconate <=> D-Glyceraldehyde 3-phosphate + Pyruvate (R05605, EC 4.1.2.14). Catalysed by 2-dehydro-3-deoxyphosphogluconate aldolase / (4S)-4-hydroxy-2-oxoglutarate aldolase: D0A34_02785.
  D-Fructose 6-phosphate <=> D-Fructose 1,6-bisphosphate. ATP + D-Fructose 6-phosphate <=> ADP + D-Fructose 1,6-bisphosphate (R00756, EC 2.7.1.11). Catalysed by ATP-dependent phosphofructokinase / diphosphate-dependent phosphofructokinase: D0A34_27065.
  (Z)-But-2-ene-1,2,3-tricarboxylate <=> (2S,3R)-3-Hydroxybutane-1,2,3-tricarboxylate. (2S,3R)-3-Hydroxybutane-1,2,3-tricarboxylate <=> (Z)-But-2-ene-1,2,3-tricarboxylate + H2O (R04425, EC 4.2.1.99). Catalysed by aconitate hydratase 2 / 2-methylisocitrate dehydratase: acnB.
  Acetaldehyde <=> Acetate. Acetaldehyde + NAD+ + H2O <=> Acetate + NADH + H+ (R00710, EC 1.2.1.3). Catalysed by aldehyde dehydrogenase (NAD+): D0A34_26610.
  Glycolate <=> Glyoxylate. Glycolate + Oxygen <=> Glyoxylate + Hydrogen peroxide (R00475, EC 1.1.3.15). Catalysed by glycolate dehydrogenase FAD-linked subunit: glcD (D0A34_12030); glycolate dehydrogenase FAD-binding subunit: D0A34_06290; glycolate dehydrogenase iron-sulfur subunit: D0A34_06285.
  Glycolate <=> Glyoxylate. Glycolate + Acceptor <=> Glyoxylate + Reduced acceptor (R00476, EC 1.1.99.14). Catalysed by glycolate dehydrogenase FAD-linked subunit: glcD; glycolate dehydrogenase FAD-binding subunit: D0A34_06290; glycolate dehydrogenase iron-sulfur subunit: D0A34_06285.
  Pyruvate <=> Phosphoenolpyruvate. ATP + Pyruvate <=> ADP + Phosphoenolpyruvate (R00200, EC 2.7.1.40). Catalysed by pyruvate kinase: pyk (D0A34_01700).
  Pyruvate <=> Acetyl-CoA. Pyruvate + CoA + NAD+ <=> Acetyl-CoA + CO2 + NADH + H+ (R00209, EC 1.2.1.104). Catalysed by pyruvate dehydrogenase E1 component subunit alpha: pdhA (D0A34_27295); pyruvate dehydrogenase E1 component subunit beta: D0A34_15260; dihydrolipoyl dehydrogenase: lpdA (D0A34_23130); pyruvate dehydrogenase E2 component (dihydrolipoyllysine-residue acetyltransferase): D0A34_23545.
  Pyruvate + Succinate semialdehyde <=> 2,4-Dihydroxyhept-2-enedioate. Succinate semialdehyde + Pyruvate <=> 2,4-Dihydroxyhept-2-enedioate (R01647, EC 4.1.2.52). Catalysed by 4-hydroxy-2-oxoheptanedioate aldolase: D0A34_26695.
  Succinate semialdehyde <=> Succinate. Succinate semialdehyde + NAD+ + H2O <=> Succinate + NADH + H+ (R00713, EC 1.2.1.16). Catalysed by succinate-semialdehyde dehydrogenase / glutarate-semialdehyde dehydrogenase: D0A34_22115.
  Succinate semialdehyde <=> Succinate. Succinate semialdehyde + NADP+ + H2O <=> Succinate + NADPH + H+ (R00714, EC 1.2.1.16, 1.2.1.79). Catalysed by succinate-semialdehyde dehydrogenase / glutarate-semialdehyde dehydrogenase: D0A34_22115.
  L-Glutamate <=> L-Glutamine. 2 L-Glutamate + 2 Oxidized ferredoxin <=> L-Glutamine + 2-Oxoglutarate + 2 Reduced ferredoxin + 2 H+ (R00021, EC 1.4.7.1). Catalysed by glutamate synthase (ferredoxin): D0A34_12415, D0A34_16000.
  L-Glutamate <=> L-Glutamine. 2 L-Glutamate + NADP+ <=> L-Glutamine + 2-Oxoglutarate + NADPH + H+ (R00114, EC 1.4.1.13). Catalysed by glutamate synthase (NADPH) small chain: gltD.
  2-Oxoglutarate <=> Succinyl-CoA. 2-Oxoglutarate + CoA + NAD+ <=> Succinyl-CoA + CO2 + NADH + H+ (R08549, EC 1.2.1.105). Catalysed by dihydrolipoyl dehydrogenase: lpdA.
  L-Glutamate <=> 4-Aminobutanoate. L-Glutamate <=> 4-Aminobutanoate + CO2 (R00261, EC 4.1.1.15). Catalysed by glutamate decarboxylase: panP (D0A34_00005).
  L-Glutamate <=> L-Glutamyl-tRNA(Glu). tRNA(Glu) + L-Glutamate + ATP <=> L-Glutamyl-tRNA(Glu) + Diphosphate + AMP (R05578, EC 6.1.1.17). Catalysed by glutamyl-tRNA synthetase: D0A34_23260.
  L-Glutamyl-tRNA(Glu) <=> (S)-4-Amino-5-oxopentanoate. L-Glutamyl-tRNA(Glu) + NADPH + H+ <=> (S)-4-Amino-5-oxopentanoate + tRNA(Glu) + NADP+ (R04109, EC 1.2.1.70). Catalysed by glutamyl-tRNA reductase: D0A34_13190.
  (S)-4-Amino-5-oxopentanoate <=> 5-Aminolevulinate. 5-Aminolevulinate <=> (S)-4-Amino-5-oxopentanoate (R02272, EC 5.4.3.8). Catalysed by glutamate-1-semialdehyde 2,1-aminomutase: hemL (D0A34_00065).
  5-Aminolevulinate <=> Porphobilinogen. 2 5-Aminolevulinate <=> Porphobilinogen + 2 H2O (R00036, EC 4.2.1.24). Catalysed by porphobilinogen synthase: D0A34_10150.
  Porphobilinogen <=> Hydroxymethylbilane. 4 Porphobilinogen + H2O <=> Hydroxymethylbilane + 4 Ammonia (R00084, EC 2.5.1.61). Catalysed by hydroxymethylbilane synthase: D0A34_17285.
  Hydroxymethylbilane <=> Uroporphyrinogen III. Hydroxymethylbilane <=> Uroporphyrinogen III + H2O (R03165, EC 4.2.1.75). Catalysed by uroporphyrinogen III methyltransferase / synthase: cobA (D0A34_10550).
  Uroporphyrinogen III <=> Precorrin 2. 2 S-Adenosyl-L-methionine + Uroporphyrinogen III <=> 2 S-Adenosyl-L-homocysteine + Precorrin 2 (R03194, EC 2.1.1.107). Catalysed by uroporphyrin-III C-methyltransferase: cobA (D0A34_19595); uroporphyrinogen III methyltransferase / synthase: cobA.
  3-Phospho-D-glycerate <=> 3-Phosphonooxypyruvate. 3-Phospho-D-glycerate + NAD+ <=> 3-Phosphonooxypyruvate + NADH + H+ (R01513, EC 1.1.1.95). Catalysed by D-3-phosphoglycerate dehydrogenase / 2-oxoglutarate reductase: D0A34_00820.
  D-Fructose 6-phosphate <=> D-Erythrose 4-phosphate. D-Fructose 6-phosphate + Orthophosphate <=> Acetyl phosphate + D-Erythrose 4-phosphate + H2O (R00761, EC 4.1.2.22). Catalysed by xylulose-5-phosphate/fructose-6-phosphate phosphoketolase: D0A34_02260.
  D-Fructose 6-phosphate <=> D-Fructose 1,6-bisphosphate. Diphosphate + D-Fructose 6-phosphate <=> Orthophosphate + D-Fructose 1,6-bisphosphate (R00764, EC 2.7.1.90). Catalysed by ATP-dependent phosphofructokinase / diphosphate-dependent phosphofructokinase: D0A34_27065.
  D-Ribose 5-phosphate <=> 5-Phospho-alpha-D-ribose 1-diphosphate. ATP + D-Ribose 5-phosphate <=> AMP + 5-Phospho-alpha-D-ribose 1-diphosphate (R01049, EC 2.7.6.1). Catalysed by ribose-phosphate pyrophosphokinase: D0A34_19640.
  L-Serine <=> O-Acetyl-L-serine. L-Serine + Acetyl-CoA <=> O-Acetyl-L-serine + CoA (R00586, EC 2.3.1.30). Catalysed by serine O-acetyltransferase: D0A34_10860, D0A34_10870, cysE (D0A34_11880), cysE (D0A34_26430).
  Hydrogen sulfide + O-Acetyl-L-serine <=> Acetate + L-Cysteine. O-Acetyl-L-serine + Hydrogen sulfide <=> L-Cysteine + Acetate (R00897, EC 2.5.1.47). Catalysed by cysteine synthase: cysK (D0A34_11855), D0A34_16835, cysK (D0A34_18560).
  L-Serine <=> 5,10-Methylenetetrahydromethanopterin. L-Serine + 5,6,7,8-Tetrahydromethanopterin <=> 5,10-Methylenetetrahydromethanopterin + Glycine + H2O (R09099, EC 2.1.2.1). Catalysed by glycine hydroxymethyltransferase: D0A34_09910.
  2-Phospho-D-glycerate <=> 3-Phospho-D-glycerate (R01518, EC 5.4.2.12). Catalysed by 2,3-bisphosphoglycerate-independent phosphoglycerate mutase: D0A34_12220.
  alpha-D-Glucose 6-phosphate <=> beta-D-Fructose 6-phosphate (R02740, EC 5.3.1.9). Catalysed by glucose-6-phosphate isomerase: D0A34_01325.
  4-Hydroxybenzoate <=> Phenol. 4-Hydroxybenzoate <=> Phenol + CO2 (R01238, EC 4.1.1.61). Catalysed by flavin prenyltransferase: D0A34_10775.
  S-(Hydroxymethyl)glutathione <=> S-Formylglutathione. S-(Hydroxymethyl)glutathione + NAD+ <=> S-Formylglutathione + NADH + H+ (R06983, EC 1.1.1.284). Catalysed by S-(hydroxymethyl)glutathione dehydrogenase / alcohol dehydrogenase: D0A34_03505.
  S-Formylglutathione <=> Formate. S-Formylglutathione + H2O <=> Formate + Glutathione (R00527, EC 3.1.2.12). Catalysed by S-formylglutathione hydrolase: fghA (D0A34_03510).
  D-Gluconic acid <=> 6-Phospho-D-gluconate. ATP + D-Gluconic acid <=> ADP + 6-Phospho-D-gluconate (R01737, EC 2.7.1.12). Catalysed by gluconokinase: D0A34_20265.
  L-Aspartate 4-semialdehyde <=> (2S,4S)-4-Hydroxy-2,3,4,5-tetrahydrodipicolinate. L-Aspartate 4-semialdehyde + Pyruvate <=> (2S,4S)-4-Hydroxy-2,3,4,5-tetrahydrodipicolinate + H2O (R10147, EC 4.3.3.7). Catalysed by 4-hydroxy-tetrahydrodipicolinate synthase: D0A34_25450.
  Urea <=> HCO3- + Ammonia. Urea + 2 H2O <=> HCO3- + 2 Ammonia (R13420, EC 3.5.1.5). Catalysed by urease subunit alpha: ureC (D0A34_24190); urease subunit beta: D0A34_24200; urease subunit gamma: ureA (D0A34_24205).
  Ammonia <=> L-Glutamine. ATP + L-Glutamate + Ammonia <=> ADP + Orthophosphate + L-Glutamine (R00253, EC 6.3.1.2). Catalysed by glutamine synthetase: D0A34_16670, glnA (D0A34_27100).
  Acrylic acid <=> Acrylamide. Acrylic acid + Ammonia <=> Acrylamide + H2O (R05551, EC 3.5.1.4). Catalysed by amidase: D0A34_13920.
  3'-Phosphoadenylyl sulfate <=> Adenylyl sulfate. 3'-Phosphoadenylyl sulfate + H2O <=> Adenylyl sulfate + Orthophosphate (R00508, EC 3.1.3.7). Catalysed by 3'(2'), 5'-bisphosphate nucleotidase: D0A34_11675, D0A34_18725.
  Thiosulfate <=> Sulfite. Thiosulfate + Cyanide ion <=> Sulfite + Thiocyanate (R01931, EC 2.8.1.1). Catalysed by thiosulfate/3-mercaptopyruvate sulfurtransferase: D0A34_07005, D0A34_12730.
  UDP-glucose <=> UDP-glucuronate. UDP-glucose + H2O + 2 NAD+ <=> UDP-glucuronate + 2 NADH + 2 H+ (R00286, EC 1.1.1.22). Catalysed by UDPglucose 6-dehydrogenase: D0A34_17440.
  (R)-Lactate <=> Pyruvate. (R)-Lactate + NAD+ <=> Pyruvate + NADH + H+ (R00704, EC 1.1.1.28). Catalysed by D-lactate dehydrogenase: D0A34_22310.
  Ethanol <=> Acetaldehyde. Ethanol + NADP+ <=> Acetaldehyde + NADPH + H+ (R00746, EC 1.1.1.2). Catalysed by alcohol dehydrogenase (NADP+): D0A34_15645.
  Ethanol <=> Acetaldehyde. Ethanol + NAD+ <=> Acetaldehyde + NADH + H+ (R00754, EC 1.1.1.1). Catalysed by S-(hydroxymethyl)glutathione dehydrogenase / alcohol dehydrogenase: D0A34_03505.
  D-Fructose 1-phosphate <=> Glycerone phosphate. D-Fructose 1-phosphate <=> Glycerone phosphate + D-Glyceraldehyde (R02568, EC 4.1.2.13). Catalysed by fructose-bisphosphate aldolase, class II: fba; fructose-bisphosphate aldolase, class I: D0A34_14300.
  beta-D-Glucose <=> beta-D-Glucose 6-phosphate. ATP + beta-D-Glucose <=> ADP + beta-D-Glucose 6-phosphate (R01600, EC 2.7.1.2). Catalysed by glucokinase: D0A34_07565; glucokinase: D0A34_08185.
  beta-D-Glucose <=> beta-D-Glucose 6-phosphate. Polyphosphate + beta-D-Glucose <=> Polyphosphate + beta-D-Glucose 6-phosphate (R02187, EC 2.7.1.63). Catalysed by polyphosphate glucokinase: D0A34_04650.
  alpha-D-Glucose <=> alpha-D-Glucose 6-phosphate. ATP + alpha-D-Glucose <=> ADP + alpha-D-Glucose 6-phosphate (R01786, EC 2.7.1.2). Catalysed by glucokinase: D0A34_07565; glucokinase: D0A34_08185.
  alpha-D-Glucose <=> alpha-D-Glucose 6-phosphate. Polyphosphate + alpha-D-Glucose <=> Polyphosphate + alpha-D-Glucose 6-phosphate (R02189, EC 2.7.1.63). Catalysed by polyphosphate glucokinase: D0A34_04650.
  Pyridoxine <=> Pyridoxal. Pyridoxine + NADP+ <=> Pyridoxal + NADPH + H+ (R01708, EC 1.1.1.65). Catalysed by pyridoxine 4-dehydrogenase: D0A34_19665.
  Pyridoxamine <=> Pyridoxal. Pyridoxamine + H2O + Oxygen <=> Pyridoxal + Ammonia + Hydrogen peroxide (R01710, EC 1.4.3.5). Catalysed by pyridoxamine 5'-phosphate oxidase: D0A34_26425.
  Pyridoxine <=> Pyridoxal. Pyridoxine + Oxygen <=> Pyridoxal + Hydrogen peroxide (R01711, EC 1.4.3.5). Catalysed by pyridoxamine 5'-phosphate oxidase: D0A34_26425.
  L-Homoserine <=> O-Phospho-L-homoserine. ATP + L-Homoserine <=> ADP + O-Phospho-L-homoserine (R01771, EC 2.7.1.39). Catalysed by homoserine kinase: D0A34_17715.
  O-Phospho-L-homoserine <=> L-Threonine. O-Phospho-L-homoserine + H2O <=> L-Threonine + Orthophosphate (R01466, EC 4.2.3.1). Catalysed by threonine synthase: D0A34_03370, D0A34_25435.
  L-Threonine <=> Glycine. L-Threonine <=> Glycine + Acetaldehyde (R00751, EC 4.1.2.48). Catalysed by threonine aldolase: D0A34_03185.
  L-Homoserine <=> L-Aspartate 4-semialdehyde. L-Homoserine + NAD+ <=> L-Aspartate 4-semialdehyde + NADH + H+ (R01773, EC 1.1.1.3). Catalysed by homoserine dehydrogenase: D0A34_24715.
  L-Homoserine <=> L-Aspartate 4-semialdehyde. L-Homoserine + NADP+ <=> L-Aspartate 4-semialdehyde + NADPH + H+ (R01775, EC 1.1.1.3). Catalysed by homoserine dehydrogenase: D0A34_24715.
  LL-2,6-Diaminoheptanedioate <=> meso-2,6-Diaminoheptanedioate (R02735, EC 5.1.1.7). Catalysed by diaminopimelate epimerase: D0A34_13490.
  meso-2,6-Diaminoheptanedioate <=> L-Lysine. meso-2,6-Diaminoheptanedioate <=> L-Lysine + CO2 (R00451, EC 4.1.1.20). Catalysed by diaminopimelate decarboxylase: D0A34_09980, lysA (D0A34_16945).
  2,3,4,5-Tetrahydrodipicolinate <=> (2S,4S)-4-Hydroxy-2,3,4,5-tetrahydrodipicolinate. 2,3,4,5-Tetrahydrodipicolinate + NAD+ + H2O <=> (2S,4S)-4-Hydroxy-2,3,4,5-tetrahydrodipicolinate + NADH + H+ (R04198, EC 1.17.1.8). Catalysed by 4-hydroxy-tetrahydrodipicolinate reductase: D0A34_25605.
  2,3,4,5-Tetrahydrodipicolinate <=> (2S,4S)-4-Hydroxy-2,3,4,5-tetrahydrodipicolinate. 2,3,4,5-Tetrahydrodipicolinate + NADP+ + H2O <=> (2S,4S)-4-Hydroxy-2,3,4,5-tetrahydrodipicolinate + NADPH + H+ (R04199, EC 1.17.1.8). Catalysed by 4-hydroxy-tetrahydrodipicolinate reductase: D0A34_25605.
  Protoanemonin <=> cis-Acetylacrylate. Protoanemonin + H2O <=> cis-Acetylacrylate (R05510, EC 3.1.1.45). Catalysed by carboxymethylenebutenolidase: D0A34_11355, D0A34_27270.
  N-Succinyl-LL-2,6-diaminoheptanedioate <=> N-Succinyl-2-L-amino-6-oxoheptanedioate. N-Succinyl-LL-2,6-diaminoheptanedioate + 2-Oxoglutarate <=> N-Succinyl-2-L-amino-6-oxoheptanedioate + L-Glutamate (R04475, EC 2.6.1.17). Catalysed by acetylornithine/N-succinyldiaminopimelate aminotransferase: D0A34_23245.
  cis-4-Carboxymethylenebut-2-en-4-olide <=> 2-Maleylacetate. cis-4-Carboxymethylenebut-2-en-4-olide + H2O <=> 2-Maleylacetate (R03893, EC 3.1.1.45). Catalysed by carboxymethylenebutenolidase: D0A34_11355, D0A34_27270.
  Chloroacetaldehyde <=> Chloroacetic acid. Chloroacetaldehyde + NAD+ + H2O <=> Chloroacetic acid + NADH + H+ (R05286, EC 1.2.1.3). Catalysed by aldehyde dehydrogenase (NAD+): D0A34_26610.
  trans-3-Chloro-2-propene-1-ol <=> trans-3-Chloroallyl aldehyde. trans-3-Chloro-2-propene-1-ol + NAD+ <=> trans-3-Chloroallyl aldehyde + NADH + H+ (R05233, EC 1.1.1.1). Catalysed by S-(hydroxymethyl)glutathione dehydrogenase / alcohol dehydrogenase: D0A34_03505.
  trans-3-Chloroallyl aldehyde <=> trans-3-Chloroacrylic acid. trans-3-Chloroallyl aldehyde + H2O <=> trans-3-Chloroacrylic acid + 2 H+ (R05237, EC 1.2.1.3). Catalysed by aldehyde dehydrogenase (NAD+): D0A34_26610.
  cis-3-Chloro-2-propene-1-ol <=> cis-3-Chloroallyl aldehyde. cis-3-Chloro-2-propene-1-ol + NAD+ <=> cis-3-Chloroallyl aldehyde + NADH + H+ (R05234, EC 1.1.1.1). Catalysed by S-(hydroxymethyl)glutathione dehydrogenase / alcohol dehydrogenase: D0A34_03505.
  cis-3-Chloroallyl aldehyde <=> cis-3-Chloroacrylic acid. cis-3-Chloroallyl aldehyde + H2O <=> cis-3-Chloroacrylic acid + 2 H+ (R05238, EC 1.2.1.3). Catalysed by aldehyde dehydrogenase (NAD+): D0A34_26610.
  cis-2-Chloro-4-carboxymethylenebut-2-en-1,4-olide <=> 2-Chloromaleylacetate. cis-2-Chloro-4-carboxymethylenebut-2-en-1,4-olide + H2O <=> 2-Chloromaleylacetate (R05511, EC 3.1.1.45). Catalysed by carboxymethylenebutenolidase: D0A34_11355, D0A34_27270.
  trans-4-Carboxymethylenebut-2-en-4-olide <=> 2-Maleylacetate. trans-4-Carboxymethylenebut-2-en-4-olide + H2O <=> 2-Maleylacetate (R06838, EC 3.1.1.45). Catalysed by carboxymethylenebutenolidase: D0A34_11355, D0A34_27270.
  Urea-1-carboxylate <=> CO2. Urea-1-carboxylate + H2O <=> 2 CO2 + 2 Ammonia (R00005, EC 3.5.1.54). Catalysed by allophanate hydrolase: atzF (D0A34_15955).
  2,5-Dichloro-carboxymethylenebut-2-en-4-olide <=> 2,5-Dichloro-4-oxohex-2-enedioate. 2,5-Dichloro-carboxymethylenebut-2-en-4-olide + H2O <=> 2,5-Dichloro-4-oxohex-2-enedioate (R06835, EC 3.1.1.45). Catalysed by carboxymethylenebutenolidase: D0A34_11355, D0A34_27270.
  1-Hydroxymethylnaphthalene <=> 1-Naphthaldehyde. 1-Hydroxymethylnaphthalene + NAD+ <=> 1-Naphthaldehyde + NADH + H+ (R06917, EC 1.1.1.1). Catalysed by S-(hydroxymethyl)glutathione dehydrogenase / alcohol dehydrogenase: D0A34_03505.
  (2-Naphthyl)methanol <=> 2-Naphthaldehyde. (2-Naphthyl)methanol + NAD+ <=> 2-Naphthaldehyde + NADH + H+ (R06927, EC 1.1.1.1). Catalysed by S-(hydroxymethyl)glutathione dehydrogenase / alcohol dehydrogenase: D0A34_03505.
  2-Phenylacetamide <=> Phenylacetic acid. 2-Phenylacetamide + H2O <=> Phenylacetic acid + Ammonia (R02540, EC 3.5.1.4). Catalysed by amidase: D0A34_13920.
  Benzamide <=> Benzoate. Benzamide + H2O <=> Benzoate + Ammonia (R05590, EC 3.5.1.4). Catalysed by amidase: D0A34_13920.
  Trinitrotoluene <=> 4-Hydroxylamino-2,6-dinitrotoluene. Trinitrotoluene + 2 NADPH + 2 H+ <=> 4-Hydroxylamino-2,6-dinitrotoluene + 2 NADP+ + H2O (R08014, EC 1.-.-.-). Catalysed by N-ethylmaleimide reductase: D0A34_26130.
  Trinitrotoluene <=> 4-Hydroxylamino-2,6-dinitrotoluene. Trinitrotoluene + 2 NADH + 2 H+ <=> 4-Hydroxylamino-2,6-dinitrotoluene + 2 NAD+ + H2O (R08017, EC 1.-.-.-). Catalysed by N-ethylmaleimide reductase: D0A34_26130.
  Trinitrotoluene <=> 2-Hydroxylamino-4,6-dinitrotoluene. Trinitrotoluene + 2 NADH + 2 H+ <=> 2-Hydroxylamino-4,6-dinitrotoluene + 2 NAD+ + H2O (R08042, EC 1.-.-.-). Catalysed by N-ethylmaleimide reductase: D0A34_26130.
  5-Fluoromuconolactone <=> 2-Maleylacetate. 5-Fluoromuconolactone + H2O <=> 2-Maleylacetate + Hydrofluoric acid (R08120, EC 3.1.1.45). Catalysed by carboxymethylenebutenolidase: D0A34_11355, D0A34_27270.
  4-Fluoromuconolactone <=> 2-Maleylacetate. 4-Fluoromuconolactone + H2O <=> 2-Maleylacetate + Hydrofluoric acid (R08121, EC 3.1.1.45). Catalysed by carboxymethylenebutenolidase: D0A34_11355, D0A34_27270.
  2,3,5-Trichlorodienelactone <=> 2,3,5-Trichloromaleylacetate. 2,3,5-Trichlorodienelactone + H2O <=> 2,3,5-Trichloromaleylacetate (R09136, EC 3.1.1.45). Catalysed by carboxymethylenebutenolidase: D0A34_11355, D0A34_27270.
  3-Chloro-2-methyldienelactone <=> 3-Chloro-2-methylmaleylacetate. 3-Chloro-2-methyldienelactone + H2O <=> 3-Chloro-2-methylmaleylacetate (R09220, EC 3.1.1.45). Catalysed by carboxymethylenebutenolidase: D0A34_11355, D0A34_27270.
  2-Chloro-5-methyl-cis-dienelactone <=> 2-Chloro-5-methylmaleylacetate. 2-Chloro-5-methyl-cis-dienelactone + H2O <=> 2-Chloro-5-methylmaleylacetate (R09222, EC 3.1.1.45). Catalysed by carboxymethylenebutenolidase: D0A34_11355, D0A34_27270.
  Guanidine <=> Carboxyguanidine. ATP + Guanidine + HCO3- <=> ADP + Orthophosphate + Carboxyguanidine (R13626, EC 6.3.4.26). Catalysed by urea/guanidine carboxylase: uca (D0A34_15925).

## Modules complete in this genome
  Pentose phosphate pathway (Pentose phosphate cycle) (M00004)
  Pentose phosphate pathway, oxidative phase, glucose-6P => ribulose-5P (M00006)
  Pentose phosphate pathway, non-oxidative phase, fructose-6P => ribose-5P (M00007)
  Assimilatory sulfate reduction, sulfate => H2S (M00176)
  Assimilatory nitrate reduction, nitrate => ammonia (M00531)
  CAM (Crassulacean acid metabolism), dark (M00168)
  Reductive pentose phosphate cycle (Calvin cycle) (M00165)
